A KEGG organism pathway
Organism: Weissella jogaejeotgali (Prokaryotes > Bacteria > Bacilli > Weissella)
Genes are placed on KEGG's reference pathway by orthology. The organism may not use every step.
Only part of this genome's gene assignments is listed here.

Reaction sequence 1:
1. D-Fructose 6-phosphate => D-Glucosamine 6-phosphate. L-Glutamine + D-Fructose 6-phosphate <=> L-Glutamate + D-Glucosamine 6-phosphate (R00768, EC 2.6.1.16). Catalysed by glutamine---fructose-6-phosphate transaminase (isomerizing): FOL01_0788.
2. D-Glucosamine 6-phosphate => alpha-D-Glucosamine 1-phosphate. alpha-D-Glucosamine 1-phosphate <=> D-Glucosamine 6-phosphate (R02060, EC 5.4.2.10). Catalysed by phosphoglucosamine mutase: FOL01_0537.
3. alpha-D-Glucosamine 1-phosphate => N-Acetyl-alpha-D-glucosamine 1-phosphate. Acetyl-CoA + alpha-D-Glucosamine 1-phosphate <=> CoA + N-Acetyl-alpha-D-glucosamine 1-phosphate (R05332, EC 2.3.1.157). Catalysed by bifunctional UDP-N-acetylglucosamine pyrophosphorylase / glucosamine-1-phosphate N-acetyltransferase: FOL01_0276.
4. N-Acetyl-alpha-D-glucosamine 1-phosphate => UDP-N-acetyl-alpha-D-glucosamine. UTP + N-Acetyl-alpha-D-glucosamine 1-phosphate <=> Diphosphate + UDP-N-acetyl-alpha-D-glucosamine (R00416, EC 2.7.7.23). Catalysed by bifunctional UDP-N-acetylglucosamine pyrophosphorylase / glucosamine-1-phosphate N-acetyltransferase: FOL01_0276.
5. UDP-N-acetyl-alpha-D-glucosamine => UDP-N-acetyl-3-(1-carboxyvinyl)-D-glucosamine. Phosphoenolpyruvate + UDP-N-acetyl-alpha-D-glucosamine <=> UDP-N-acetyl-3-(1-carboxyvinyl)-D-glucosamine + Orthophosphate (R00660, EC 2.5.1.7). Catalysed by UDP-N-acetylglucosamine 1-carboxyvinyltransferase: FOL01_0307.
6. UDP-N-acetyl-3-(1-carboxyvinyl)-D-glucosamine => UDP-N-acetylmuramate. UDP-N-acetylmuramate + NAD+ <=> UDP-N-acetyl-3-(1-carboxyvinyl)-D-glucosamine + NADH + H+ (R03191, EC 1.3.1.98). Catalysed by UDP-N-acetylmuramate dehydrogenase: FOL01_0533. Alternatively: UDP-N-acetylmuramate + NADP+ <=> UDP-N-acetyl-3-(1-carboxyvinyl)-D-glucosamine + NADPH + H+ (R03192, EC 1.3.1.98). Catalysed by UDP-N-acetylmuramate dehydrogenase: FOL01_0533.

Reaction sequence 2:
1. D-Glucose 1-phosphate => dTDP-glucose. dTTP + D-Glucose 1-phosphate <=> Diphosphate + dTDP-glucose (R02328, EC 2.7.7.24). Catalysed by glucose-1-phosphate thymidylyltransferase: FOL01_0910.
2. dTDP-glucose => dTDP-4-oxo-6-deoxy-D-glucose. dTDP-glucose <=> dTDP-4-oxo-6-deoxy-D-glucose + H2O (R06513, EC 4.2.1.46). Catalysed by dTDP-glucose 4,6-dehydratase: FOL01_0210, FOL01_0912.
3. dTDP-4-oxo-6-deoxy-D-glucose <=> dTDP-4-dehydro-beta-L-rhamnose (R06514, EC 5.1.3.13). Catalysed by dTDP-4-dehydrorhamnose 3,5-epimerase: FOL01_0911.
4. dTDP-4-dehydro-beta-L-rhamnose => dTDP-L-rhamnose. dTDP-L-rhamnose + NADP+ <=> dTDP-4-dehydro-beta-L-rhamnose + NADPH + H+ (R02777, EC 1.1.1.133). Catalysed by dTDP-4-dehydrorhamnose reductase: FOL01_0913.

Reaction sequence 3:
1. alpha-D-Glucose => alpha-D-Glucose 6-phosphate. ATP + alpha-D-Glucose <=> ADP + alpha-D-Glucose 6-phosphate (R01786, EC 2.7.1.2). Catalysed by glucokinase: FOL01_1573.
2. alpha-D-Glucose 6-phosphate => D-Glucose 1-phosphate. D-Glucose 1-phosphate <=> alpha-D-Glucose 6-phosphate (R00959, EC 5.4.2.2). Catalysed by phosphoglucomutase: FOL01_0610.
3. D-Glucose 1-phosphate => UDP-glucose. UTP + D-Glucose 1-phosphate <=> Diphosphate + UDP-glucose (R00289, EC 2.7.7.9). Catalysed by UTP--glucose-1-phosphate uridylyltransferase: FOL01_0510.

Reaction sequence 4:
1. alpha-D-Galactose => alpha-D-Galactose 1-phosphate. ATP + alpha-D-Galactose <=> ADP + alpha-D-Galactose 1-phosphate (R01092, EC 2.7.1.6). Catalysed by galactokinase: FOL01_0833.
2. alpha-D-Galactose 1-phosphate => UDP-alpha-D-galactose. UDP-glucose + alpha-D-Galactose 1-phosphate <=> D-Glucose 1-phosphate + UDP-alpha-D-galactose (R00955, EC 2.7.7.12). Catalysed by UDPglucose--hexose-1-phosphate uridylyltransferase: FOL01_0834.

Reaction sequence 5:
1. UDP-glucose <=> UDP-alpha-D-galactose (R00291, EC 5.1.3.2). Catalysed by UDP-glucose 4-epimerase: FOL01_1734.
2. UDP-alpha-D-galactose <=> UDP-alpha-D-galactofuranose (R00505, EC 5.4.99.9). Catalysed by UDP-galactopyranose mutase: FOL01_0753.

Reaction sequence 6 (genes listed for only part of it):
1. D-Ribulose 5-phosphate => D-Arabinose 5-phosphate. D-Arabinose 5-phosphate <=> D-Ribulose 5-phosphate (R01530, EC 5.3.1.13). Catalysed by arabinose-5-phosphate isomerase: FOL01_1688.
2. D-Arabinose 5-phosphate => 3-Deoxy-D-manno-octulosonate 8-phosphate. 3-Deoxy-D-manno-octulosonate 8-phosphate + Orthophosphate <=> Phosphoenolpyruvate + D-Arabinose 5-phosphate + H2O (R03254, EC 2.5.1.55). Catalysed by 2-dehydro-3-deoxyphosphooctonate aldolase (KDO 8-P synthase): FOL01_1689.
3. 3-Deoxy-D-manno-octulosonate 8-phosphate => 3-Deoxy-D-manno-octulosonate. Reaction R03350.
4. 3-Deoxy-D-manno-octulosonate => CMP-3-deoxy-D-manno-octulosonate. Reaction R03351.

Further reactions:
D-Fructose 6-phosphate <=> D-Mannose 6-phosphate. D-Mannose 6-phosphate <=> D-Fructose 6-phosphate (R00772, EC 5.3.1.8). Catalysed by mannose-6-phosphate isomerase: FOL01_1780.
UDP-glucose => UDP-glucuronate. UDP-glucose + H2O + 2 NAD+ <=> UDP-glucuronate + 2 NADH + 2 H+ (R00286, EC 1.1.1.22). Catalysed by UDPglucose 6-dehydrogenase: FOL01_0909.
alpha-D-Glucose 6-phosphate <=> D-Fructose 6-phosphate (R13199, EC 5.3.1.9). Catalysed by glucose-6-phosphate isomerase: FOL01_0486.
UDP-L-arabinose <=> UDP-L-arabinofuranose (R09009, EC 5.4.99.9). Catalysed by UDP-galactopyranose mutase: FOL01_0753.
D-Fructose => D-Fructose 6-phosphate. ATP + D-Fructose <=> ADP + D-Fructose 6-phosphate (R00760, EC 2.7.1.4). Catalysed by fructokinase: FOL01_0403.

Name of this pathway: Biosynthesis of nucleotide sugars - Weissella jogaejeotgali
KEGG pathway wjo01250
Class: Pathway map

Modules complete in this genome:
UDP-Glc biosynthesis, Glc => UDP-Glc (M00549)
UDP-Gal biosynthesis, Gal => UDP-Gal (M00554)
dTDP-L-Rha biosynthesis, Glc-1P => dTDP-L-Rha (M00793)
UDP-GlcNAc biosynthesis, prokaryotes, Fru-6P => UDP-GlcNAc (M00909)
UDP-MurNAc biosynthesis, Fru-6P => UDP-MurNAc (M00995)
UDP-Galf biosynthesis, UDP-Glc => UDP-Galf (M01004)
